1261061.4 (emmamglass/bacterialvaginosis_interactions): Pentose phosphate pathway
Organism: Gardnerella pickettii JCP7719
13 reactions and 18 genes.
The model file names no subsystems; reactions are grouped by the subsystem or pathway that their identifiers have in BiGG, VMH, KEGG or MetaCyc, so a group may be only a fragment of its pathway.
Gene identifiers with a prefix, such as acac:EYQ97_09265, appear to be sequence matches in KEGG and can belong to other species.

reaction | equation | compartment | EC | gene rule | PMID
rxn33469_c: Ribokinase | ATP + D-Ribose <=> ADP + H+ + ribose-5-phosphate | cytosol | 2.7.1.15 | acac:EYQ97_09265 or gvh:HMPREF9231_0377 or hbo:Hbor_09670 | -
rxn38284_c: 5-phosphoribose isomerase | ribose-5-phosphate <=> D-Ribulose5-phosphate | cytosol | 5.3.1.6 | gvh:HMPREF9231_1170 | -
rxn38009_c: Phosphogluconate Dehydrogenase (Decarboxylating) | 6-Phospho-D-gluconate + NADP <=> D-Ribulose5-phosphate + NADPH + CO2 | cytosol | 1.1.1.351, 1.1.1.44 | gvg:HMPREF0421_21329 or gvg:HMPREF0421_20299 or snu:SPNA45_01674 | -
rxn28146_c: Erythrose-4-Phosphate Epimerase | D-Ribulose5-phosphate <=> D-Xylulose5-phosphate | cytosol | 5.1.3.1 | gvh:HMPREF9231_0758 | -
rxn34273_c: Transketolase | D-Xylulose5-phosphate + alpha-D-Ribose 5-phosphate <=> Sedoheptulose7-phosphate + Glyceraldehyde3-phosphate | cytosol | 2.2.1.1 | apv:Apar_0129 or gva:HMPREF0424_0902 | -
rxn27536_c: D-Fructose 6-phosphate:D-glyceraldehyde-3-phosphate glycolaldehyde transferase | D-Xylulose5-phosphate + D-Erythrose4-phosphate <=> 6-O-phosphonato-beta-D-fructofuranose + Glyceraldehyde3-phosphate | cytosol | 2.2.1.1 | apv:Apar_0129 or gva:HMPREF0424_0902 | -
rxn33318_c: Transaldolase | Glyceraldehyde3-phosphate + Sedoheptulose7-phosphate <=> D-fructose-6-phosphate + D-Erythrose4-phosphate | cytosol | 2.2.1.2 | gvg:HMPREF0421_20790 | -
rxn38273_c: 5-phosphoribose pyrophosphorylase | ATP + ribose-5-phosphate <=> AMP + H+ + PRPP | cytosol | 2.7.6.1 | gvh:HMPREF9231_0378 or gvh:HMPREF9231_0708 | -
rxn01987_c: Deoxyribokinase | deoxyribose-5-phosphate + ADP + H+ <=> Thyminose + ATP | cytosol | 2.7.1.15 | acac:EYQ97_09265 or gvh:HMPREF9231_0377 or hbo:Hbor_09670 | -
rxn38115_c: 6-phosphoglucose dehydrogenase | NADP + beta-D-Glucose 6-phosphate <=> NADPH + H+ + 6-phospho-D-glucono-1-5-lactone | cytosol | 1.1.1.49 | gvg:HMPREF0421_21326 | -
rxn19018_c: 6-Phosphogluconolactonase | 6-phospho-D-glucono-1-5-lactone + H2O <=> H+ + 6-Phospho-D-gluconate | cytosol | 3.1.1.31 | gvg:HMPREF0421_21328 | -
rxn34226_c: Gluconokinase | GLCN + ATP <=> ADP + H+ + 6-Phospho-D-gluconate | cytosol | 2.7.1.12 | gvg:HMPREF0421_20297 | -
rxn34262_c: Phosphoglucomutase | Ribose 1-phosphate <=> alpha-D-Ribose 5-phosphate | cytosol | 5.4.2.2, 5.4.2.7 | gvg:HMPREF0421_20388 or stur:STURON_00823 | -

Genes: gvg:HMPREF0421_21329, gvg:HMPREF0421_20299, snu:SPNA45_01674, gvh:HMPREF9231_1170, acac:EYQ97_09265, gvh:HMPREF9231_0377, hbo:Hbor_09670, gvh:HMPREF9231_0378, gvh:HMPREF9231_0708, apv:Apar_0129, gva:HMPREF0424_0902, gvh:HMPREF9231_0758, gvg:HMPREF0421_21328, gvg:HMPREF0421_21326, gvg:HMPREF0421_20790, gvg:HMPREF0421_20297, gvg:HMPREF0421_20388, stur:STURON_00823